A KEGG organism pathway
Organism: Staphylococcus piscifermentans (Prokaryotes > Bacteria > Bacilli > Staphylococcus)
Genes are placed on KEGG's reference pathway by orthology. The organism may not use every step.
Only part of this genome's gene assignments is listed here. (part 6 of 6)

Further reactions
  Glycerone <=> Glycerone phosphate. Phosphoenolpyruvate + Glycerone <=> Pyruvate + Glycerone phosphate (R01012, EC 2.7.1.121). Catalysed by phosphoenolpyruvate---glycerone phosphotransferase subunit DhaK: dhaK (SAMEA4384060_0435); phosphoenolpyruvate---glycerone phosphotransferase subunit DhaL: dhaL (SAMEA4384060_0436); phosphoenolpyruvate---glycerone phosphotransferase subunit DhaM: dhaM (SAMEA4384060_0437).
  4-Aminobutyraldehyde <=> 4-Aminobutanoate. 4-Aminobutyraldehyde + NADP+ + H2O <=> 4-Aminobutanoate + NADPH + H+ (R01986, EC 1.2.1.3). Catalysed by aldehyde dehydrogenase (NAD+): aldA.
  4-Aminobutyraldehyde <=> 4-Aminobutanoate. 4-Aminobutyraldehyde + NAD+ + H2O <=> 4-Aminobutanoate + NADH + H+ (R02549, EC 1.2.1.3). Catalysed by aldehyde dehydrogenase (NAD+): aldA.
  3,4-Dihydroxymandelaldehyde <=> 3,4-Dihydroxyphenylethyleneglycol. 3,4-Dihydroxyphenylethyleneglycol + NAD+ <=> 3,4-Dihydroxymandelaldehyde + NADH + H+ (R04880, EC 1.1.1.1). Catalysed by S-(hydroxymethyl)glutathione dehydrogenase / alcohol dehydrogenase: fdhA; acetaldehyde dehydrogenase / alcohol dehydrogenase: adhE.
  N-Methylhydantoin <=> N-Carbamoylsarcosine. ATP + N-Methylhydantoin + 2 H2O <=> ADP + Orthophosphate + N-Carbamoylsarcosine (R03187, EC 3.5.2.14). Catalysed by N-methylhydantoinase A: acxA (SAMEA4384060_0234); N-methylhydantoinase B: acxB (SAMEA4384060_0233).
  L-Glutamate 5-semialdehyde <=> L-Glutamate. L-Glutamate 5-semialdehyde + NAD+ + H2O <=> L-Glutamate + NADH + H+ (R00245, EC 1.2.1.88). Catalysed by 1-pyrroline-5-carboxylate dehydrogenase: rocA.
  3'-Phosphoadenylyl sulfate <=> Adenylyl sulfate. 3'-Phosphoadenylyl sulfate + H2O <=> Adenylyl sulfate + Orthophosphate (R00508, EC 3.1.3.7). Catalysed by bifunctional oligoribonuclease and PAP phosphatase NrnA: nrnA (SAMEA4384060_1254).
  Lactose <=> alpha-D-Glucose + D-Galactose. Lactose + H2O <=> alpha-D-Glucose + D-Galactose (R01678, EC 3.2.1.23). Catalysed by beta-galactosidase: lacH (SAMEA4384060_0561).
  Lactose <=> Lactose 6'-phosphate. Protein N(pi)-phospho-L-histidine + Lactose <=> Protein histidine + Lactose 6'-phosphate (R04393, EC 2.7.1.207). Catalysed by lactose PTS system EIIA component: lacF (SAMEA4384060_1897); lactose PTS system EIICB component: lacE (SAMEA4384060_1896).
  Lactose 6'-phosphate <=> D-Galactose 6-phosphate. Lactose 6'-phosphate + H2O <=> beta-D-Glucose + D-Galactose 6-phosphate (R03256, EC 3.2.1.85). Catalysed by 6-phospho-beta-galactosidase: lacG (SAMEA4384060_1895).
  D-Galactose 6-phosphate <=> D-Tagatose 6-phosphate (R03240, EC 5.3.1.26). Catalysed by galactose-6-phosphate isomerase: lacA (SAMEA4384060_1890), lacB (SAMEA4384060_1891).
  Raffinose <=> Melibiose. Raffinose + H2O <=> Melibiose + D-Fructose (R02410, EC 3.2.1.26). Catalysed by beta-fructofuranosidase: scrB_1, scrB_2.
  Stachyose <=> D-Gal alpha 1->6D-Gal alpha 1->6D-Glucose. Stachyose + H2O <=> D-Gal alpha 1->6D-Gal alpha 1->6D-Glucose + D-Fructose (R03635, EC 3.2.1.26). Catalysed by beta-fructofuranosidase: scrB_1, scrB_2.
  sn-Glycerol 3-phosphate <=> Glycerone phosphate. sn-Glycerol 3-phosphate + NAD+ <=> Glycerone phosphate + NADH + H+ (R00842, EC 1.1.1.94). Catalysed by glycerol-3-phosphate dehydrogenase (NAD(P)+): gpsA (SAMEA4384060_1465).
  sn-Glycerol 3-phosphate <=> Glycerone phosphate. sn-Glycerol 3-phosphate + NADP+ <=> Glycerone phosphate + NADPH + H+ (R00844, EC 1.1.1.94). Catalysed by glycerol-3-phosphate dehydrogenase (NAD(P)+): gpsA.
  sn-Glycerol 3-phosphate <=> Glycerol. ATP + Glycerol <=> ADP + sn-Glycerol 3-phosphate (R00847, EC 2.7.1.30). Catalysed by glycerol kinase: glpK (SAMEA4384060_1627).
  sn-Glycerol 3-phosphate <=> Glycerone phosphate. sn-Glycerol 3-phosphate + FAD <=> Glycerone phosphate + FADH2 (R00848, EC 1.1.5.3). Catalysed by glycerol-3-phosphate dehydrogenase: glpD (SAMEA4384060_1626).
  sn-Glycerol 3-phosphate <=> 1-Acyl-sn-glycerol 3-phosphate. Acyl phosphate + sn-Glycerol 3-phosphate <=> 1-Acyl-sn-glycerol 3-phosphate + Orthophosphate (R12241, EC 2.3.1.275). Catalysed by acyl phosphate:glycerol-3-phosphate acyltransferase: plsY (SAMEA4384060_1584).
  1,2-Diacyl-sn-glycerol <=> Phosphatidate. ATP + 1,2-Diacyl-sn-glycerol <=> ADP + Phosphatidate (R02240, EC 2.7.1.107). Catalysed by diacylglycerol kinase (ATP): dagK (SAMEA4384060_1052).
  1,2-Diacyl-sn-glycerol <=> 3-D-Glucosyl-1,2-diacylglycerol. UDP-glucose + 1,2-Diacyl-sn-glycerol <=> UDP + 3-D-Glucosyl-1,2-diacylglycerol (R02689, EC 2.4.1.315). Catalysed by processive 1,2-diacylglycerol beta-glucosyltransferase: ugtP (SAMEA4384060_1943).
  3-D-Glucosyl-1,2-diacylglycerol <=> Diglucosyldiacylglycerol. 3-D-Glucosyl-1,2-diacylglycerol + UDP-glucose <=> Diglucosyldiacylglycerol + UDP (R04377, EC 2.4.1.315). Catalysed by processive 1,2-diacylglycerol beta-glucosyltransferase: ugtP.
  Diglucosyldiacylglycerol <=> Glycerophosphoglycoglycerolipid. Phosphatidylglycerol + Diglucosyldiacylglycerol <=> 1,2-Diacyl-sn-glycerol + Glycerophosphoglycoglycerolipid (R05081, EC 2.7.8.20). Catalysed by lipoteichoic acid synthase: ltaS (SAMEA4384060_2152).
  alpha-Kojibiosyldiacylglycerol <=> Glycerophosphoglycoglycerolipid. Phosphatidylglycerol + alpha-Kojibiosyldiacylglycerol <=> 1,2-Diacyl-sn-glycerol + Glycerophosphoglycoglycerolipid (R10849, EC 2.7.8.20). Catalysed by lipoteichoic acid synthase: ltaS.
  N-Acetyl-D-glucosamine 6-phosphate <=> D-Glucosamine 6-phosphate. N-Acetyl-D-glucosamine 6-phosphate + H2O <=> D-Glucosamine 6-phosphate + Acetate (R02059, EC 3.5.1.25). Catalysed by N-acetylglucosamine-6-phosphate deacetylase: nagA (SAMEA4384060_0479).
  N-Acetyl-D-glucosamine 6-phosphate <=> N-Acetyl-D-mannosamine 6-phosphate (R02087, EC 5.1.3.9). Catalysed by N-acylglucosamine-6-phosphate 2-epimerase: nanE (SAMEA4384060_0095).
  N-Acetyl-D-glucosamine 6-phosphate <=> N-Acetylmuramic acid 6-phosphate. (R)-Lactate + N-Acetyl-D-glucosamine 6-phosphate <=> N-Acetylmuramic acid 6-phosphate + H2O (R08555, EC 4.2.1.126). Catalysed by N-acetylmuramic acid 6-phosphate etherase: murQ (SAMEA4384060_0413).
  CDP-diacylglycerol <=> Phosphatidylglycerophosphate. CDP-diacylglycerol + sn-Glycerol 3-phosphate <=> CMP + Phosphatidylglycerophosphate (R01801, EC 2.7.8.5). Catalysed by CDP-diacylglycerol---glycerol-3-phosphate 3-phosphatidyltransferase: pgsA (SAMEA4384060_1652).
  Cardiolipin <=> Phosphatidylglycerol. 2 Phosphatidylglycerol <=> Cardiolipin + Glycerol (R07390, EC 2.7.8.-). Catalysed by cardiolipin synthase A/B: cls_1 (SAMEA4384060_0953).
  D-Glucose 6-phosphate <=> D-Glucose. ATP + D-Glucose <=> ADP + D-Glucose 6-phosphate (R00299, EC 2.7.1.2). Catalysed by glucokinase: glcA_1.
  D-Glucose 6-phosphate <=> D-Fructose 6-phosphate (R00771, EC 5.3.1.9). Catalysed by glucose-6-phosphate isomerase: pgi_1, pgi_2.
  D-Ornithine <=> 5-Amino-2-oxopentanoic acid. D-Ornithine + 2-Oxo acid <=> 5-Amino-2-oxopentanoic acid + D-Amino acid (R02459, EC 2.6.1.21). Catalysed by D-alanine transaminase: dat.
  Lactosylceramide <=> Glucosylceramide. Lactosylceramide + H2O <=> Glucosylceramide + D-Galactose (R03355, EC 3.2.1.23). Catalysed by beta-galactosidase: lacH.
  Glutathione <=> Cys-Gly. Glutathione + H2O <=> Cys-Gly + L-Glutamate (R00494, EC 3.4.19.13). Catalysed by gamma-glutamyltranspeptidase / glutathione hydrolase: capD_2 (SAMEA4384060_0248).
  Cys-Gly <=> Glycine + L-Cysteine. Cys-Gly + H2O <=> L-Cysteine + Glycine (R00899, EC 3.4.11.1). Catalysed by leucyl aminopeptidase: pepA_3 (SAMEA4384060_2021).
  Glutathione <=> (5-L-Glutamyl)-L-amino acid. Glutathione + L-Amino acid <=> Cys-Gly + (5-L-Glutamyl)-L-amino acid (R01262, EC 2.3.2.2). Catalysed by gamma-glutamyltranspeptidase / glutathione hydrolase: capD_2.
  R-S-Glutathione <=> R-S-Cysteinylglycine. R-S-Glutathione + H2O <=> R-S-Cysteinylglycine + L-Glutamate (R03916, EC 2.3.2.2). Catalysed by gamma-glutamyltranspeptidase / glutathione hydrolase: capD_2.
  R-S-Cysteinylglycine <=> S-Substituted L-cysteine. R-S-Cysteinylglycine + H2O <=> S-Substituted L-cysteine + Glycine (R04951, EC 3.4.11.1). Catalysed by leucyl aminopeptidase: pepA_3.
  Glutathione disulfide <=> Glutathione. 2 Glutathione + NADP+ <=> Glutathione disulfide + NADPH + H+ (R00115, EC 1.8.1.7). Catalysed by glutathione reductase (NADPH): pdhD_1 (SAMEA4384060_0058).
  Glutathione disulfide <=> Glutathione. Hydrogen peroxide + 2 Glutathione <=> Glutathione disulfide + 2 H2O (R00274, EC 1.11.1.9). Catalysed by glutathione peroxidase: bsaA (SAMEA4384060_1622).
  L-Asparagine <=> L-Aspartate. L-Asparagine + H2O <=> L-Aspartate + Ammonia (R00485, EC 3.5.1.1). Catalysed by L-asparaginase: ansB (SAMEA4384060_1461).
  Formamide <=> Ammonia. Formamide + H2O <=> Formate + Ammonia (R00524, EC 3.5.1.49). Catalysed by formamidase: fmdA (SAMEA4384060_0409).
  ITP <=> IMP. ITP + H2O <=> IMP + Diphosphate (R00720, EC 3.6.1.66). Catalysed by XTP/dITP diphosphohydrolase: SAMEA4384060_1794.
  ITP <=> IDP. ATP + IDP <=> ADP + ITP (R00722, EC 2.7.4.6). Catalysed by nucleoside-diphosphate kinase: ndk.
  Ethanol <=> Acetaldehyde. Ethanol + NAD+ <=> Acetaldehyde + NADH + H+ (R00754, EC 1.1.1.1). Catalysed by S-(hydroxymethyl)glutathione dehydrogenase / alcohol dehydrogenase: fdhA; acetaldehyde dehydrogenase / alcohol dehydrogenase: adhE.
  D-Ribose <=> D-Ribose 5-phosphate. ATP + D-Ribose <=> ADP + D-Ribose 5-phosphate (R01051, EC 2.7.1.15). Catalysed by ribokinase: rbsK (SAMEA4384060_0072).
  ADP-ribose <=> D-Ribose 5-phosphate. ADP-ribose + H2O <=> AMP + D-Ribose 5-phosphate (R01054, EC 3.6.1.13, 3.6.1.-). Catalysed by ADP-ribose diphosphatase: nudF (SAMEA4384060_1443).
  Butanal <=> Butanoyl-CoA. Butanal + CoA + NAD+ <=> Butanoyl-CoA + NADH + H+ (R01172, EC 1.2.1.10). Catalysed by acetaldehyde dehydrogenase / alcohol dehydrogenase: adhE.
  Butanoylphosphate <=> Butanoyl-CoA. Butanoyl-CoA + Orthophosphate <=> CoA + Butanoylphosphate (R01174, EC 2.3.1.19). Catalysed by phosphate butyryltransferase: pta (SAMEA4384060_1427).
  O-Acetyl-L-homoserine <=> L-Homocysteine. O-Acetyl-L-homoserine + Hydrogen sulfide <=> L-Homocysteine + Acetate (R01287, EC 2.5.1.49). Catalysed by O-acetylhomoserine (thiol)-lyase: cysD.
  2-Oxosuccinamate <=> Oxaloacetate. 2-Oxosuccinamate + H2O <=> Oxaloacetate + Ammonia (R00348, EC 3.5.1.3). Catalysed by omega-amidase: ramA.
  Acyl-[acyl-carrier protein] <=> trans-2,3-Dehydroacyl-[acyl-carrier protein]. Acyl-[acyl-carrier protein] + NADP+ <=> trans-2,3-Dehydroacyl-[acyl-carrier protein] + NADPH + H+ (R01404, EC 1.3.1.10). Catalysed by enoyl-[acyl-carrier protein] reductase I: fabI.
  Deoxycytidine <=> dCMP. ATP + Deoxycytidine <=> ADP + dCMP (R01666, EC 2.7.1.74). Catalysed by deoxyadenosine/deoxycytidine kinase: dck.
  Butanoylphosphate <=> Butanoic acid. ATP + Butanoic acid <=> ADP + Butanoylphosphate (R01688, EC 2.7.2.7). Catalysed by butyrate kinase: buk (SAMEA4384060_1428).
  O-Acetyl-L-homoserine <=> L-Homoserine. Acetyl-CoA + L-Homoserine <=> CoA + O-Acetyl-L-homoserine (R01776, EC 2.3.1.31). Catalysed by homoserine O-succinyltransferase/O-acetyltransferase: metA.
  O-Acetyl-L-homoserine <=> L-Homocysteine. O-Acetyl-L-homoserine + Thiosulfate + Thioredoxin + H+ <=> L-Homocysteine + Sulfite + Thioredoxin disulfide + Acetate (R02026). Catalysed by O-acetylhomoserine (thiol)-lyase: cysD.
  Imidazole-4-acetaldehyde <=> Imidazole-4-acetate. Imidazole-4-acetaldehyde + NAD+ + H2O <=> Imidazole-4-acetate + NADH + H+ (R04065, EC 1.2.1.3). Catalysed by aldehyde dehydrogenase (NAD+): aldA.
  Nicotinamide-beta-riboside <=> Nicotinamide. Nicotinamide-beta-riboside + Orthophosphate <=> Nicotinamide + alpha-D-Ribose 1-phosphate (R02294, EC 2.4.2.1). Catalysed by purine-nucleoside phosphorylase: deoD.
  Nicotinamide D-ribonucleotide <=> NAD+. ATP + Nicotinamide D-ribonucleotide <=> Diphosphate + NAD+ (R00137, EC 2.7.7.18). Catalysed by nicotinate-nucleotide adenylyltransferase: nad.
  Deoxycytidine <=> Deoxyuridine. Deoxycytidine + H2O <=> Deoxyuridine + Ammonia (R02485, EC 3.5.4.5). Catalysed by cytidine deaminase: cdd.
  Deoxyuridine <=> dUMP. ATP + Deoxyuridine <=> ADP + dUMP (R02099, EC 2.7.1.21). Catalysed by thymidine kinase: tdk.
  Deoxyuridine <=> Uracil. Deoxyuridine + Orthophosphate <=> Uracil + 2-Deoxy-D-ribose 1-phosphate (R02484, EC 2.4.2.2, 2.4.2.1). Catalysed by pyrimidine-nucleoside phosphorylase: pdp; purine-nucleoside phosphorylase: deoD.
  (R)-S-Lactoylglutathione <=> Methylglyoxal. (R)-S-Lactoylglutathione <=> Glutathione + Methylglyoxal (R02530, EC 4.4.1.5). Catalysed by lactoylglutathione lyase: glx (SAMEA4384060_1792).
  beta-D-Fructose 6-phosphate <=> alpha-D-Glucose 6-phosphate. alpha-D-Glucose 6-phosphate <=> beta-D-Fructose 6-phosphate (R02740, EC 5.3.1.9). Catalysed by glucose-6-phosphate isomerase: pgi_1, pgi_2.
  2-Deoxy-D-ribose 1-phosphate <=> 2-Deoxy-D-ribose 5-phosphate (R02749, EC 5.4.2.7). Catalysed by phosphopentomutase: drm.
  2-Deoxy-D-ribose 5-phosphate <=> D-Glyceraldehyde 3-phosphate. 2-Deoxy-D-ribose 5-phosphate <=> D-Glyceraldehyde 3-phosphate + Acetaldehyde (R01066, EC 4.1.2.4). Catalysed by deoxyribose-phosphate aldolase: dra (SAMEA4384060_0898).
  2-Deoxy-D-ribose 5-phosphate <=> Deoxyribose. 2-Deoxy-D-ribose 5-phosphate + ADP <=> Deoxyribose + ATP (R02750, EC 2.7.1.15). Catalysed by ribokinase: rbsK.
  (3R)-3-Hydroxyacyl-[acyl-carrier protein] <=> trans-2,3-Dehydroacyl-[acyl-carrier protein]. (3R)-3-Hydroxyacyl-[acyl-carrier protein] <=> trans-2,3-Dehydroacyl-[acyl-carrier protein] + H2O (R10208, EC 4.2.1.59). Catalysed by 3-hydroxyacyl-[acyl-carrier-protein] dehydratase: fabZ.
  UDP-N-acetylmuramoyl-L-alanine <=> UDP-N-acetylmuramoyl-L-alanyl-D-glutamate. ATP + UDP-N-acetylmuramoyl-L-alanine + D-Glutamate <=> ADP + Orthophosphate + UDP-N-acetylmuramoyl-L-alanyl-D-glutamate (R02783, EC 6.3.2.9). Catalysed by UDP-N-acetylmuramoylalanine--D-glutamate ligase: murD (SAMEA4384060_1772).
  UDP-N-acetylmuramoyl-L-alanyl-D-glutamate <=> UDP-N-acetylmuramoyl-L-alanyl-gamma-D-glutamyl-L-lysine. ATP + UDP-N-acetylmuramoyl-L-alanyl-D-glutamate + L-Lysine <=> ADP + Orthophosphate + UDP-N-acetylmuramoyl-L-alanyl-gamma-D-glutamyl-L-lysine (R02786, EC 6.3.2.7). Catalysed by UDP-N-acetylmuramoyl-L-alanyl-D-glutamate-L-lysine ligase: murE (SAMEA4384060_1942).
  UDP-N-acetylmuramoyl-L-alanyl-gamma-D-glutamyl-L-lysine <=> UDPMurNAc(oyl-L-Ala-D-gamma-Glu-L-Lys-D-Ala-D-Ala). ATP + UDP-N-acetylmuramoyl-L-alanyl-gamma-D-glutamyl-L-lysine + D-Alanyl-D-alanine <=> ADP + Orthophosphate + UDPMurNAc(oyl-L-Ala-D-gamma-Glu-L-Lys-D-Ala-D-Ala) (R04573, EC 6.3.2.10). Catalysed by UDP-N-acetylmuramoyl-tripeptide--D-alanyl-D-alanine ligase: murF_1, murF_2.
  UDPMurNAc(oyl-L-Ala-D-gamma-Glu-L-Lys-D-Ala-D-Ala) <=> MurAc(oyl-L-Ala-D-gamma-Glu-L-Lys-D-Ala-D-Ala)-diphospho-undecaprenol. UDPMurNAc(oyl-L-Ala-D-gamma-Glu-L-Lys-D-Ala-D-Ala) + di-trans,poly-cis-Undecaprenyl phosphate <=> UMP + MurAc(oyl-L-Ala-D-gamma-Glu-L-Lys-D-Ala-D-Ala)-diphospho-undecaprenol (R05629, EC 2.7.8.13). Catalysed by phospho-N-acetylmuramoyl-pentapeptide-transferase: mraY.
  MurAc(oyl-L-Ala-D-gamma-Glu-L-Lys-D-Ala-D-Ala)-diphospho-undecaprenol <=> Undecaprenyl-diphospho-N-acetylmuramoyl-(N-acetylglucosamine)-L-alanyl-gamma-D-glutamyl-L-lysyl-D-alanyl-D-alanine. MurAc(oyl-L-Ala-D-gamma-Glu-L-Lys-D-Ala-D-Ala)-diphospho-undecaprenol + UDP-N-acetyl-alpha-D-glucosamine <=> Undecaprenyl-diphospho-N-acetylmuramoyl-(N-acetylglucosamine)-L-alanyl-gamma-D-glutamyl-L-lysyl-D-alanyl-D-alanine + UDP (R05662, EC 2.4.1.227). Catalysed by UDP-N-acetylglucosamine--N-acetylmuramyl-(pentapeptide) pyrophosphoryl-undecaprenol N-acetylglucosamine transferase: murG.
  Undecaprenyl-diphospho-N-acetylmuramoyl-(N-acetylglucosamine)-L-alanyl-D-isoglutaminyl-L-lysyl-D-alanyl-D-alanine <=> Undecaprenyl-diphospho-N-acetylmuramoyl-(N-acetylglucosamine)-L-alanyl-D-isoglutaminyl-L-lysyl-(glycyl)-D-alanyl-D-alanine. Glycyl-tRNA(Gly) + Undecaprenyl-diphospho-N-acetylmuramoyl-(N-acetylglucosamine)-L-alanyl-D-isoglutaminyl-L-lysyl-D-alanyl-D-alanine <=> tRNA(Gly) + Undecaprenyl-diphospho-N-acetylmuramoyl-(N-acetylglucosamine)-L-alanyl-D-isoglutaminyl-L-lysyl-(glycyl)-D-alanyl-D-alanine (R08776, EC 2.3.2.16). Catalysed by peptidoglycan pentaglycine glycine transferase (the first glycine): fmhB (SAMEA4384060_0782).
  Undecaprenyl-diphospho-N-acetylmuramoyl-(N-acetylglucosamine)-L-alanyl-D-isoglutaminyl-L-lysyl-(glycyl)-D-alanyl-D-alanine <=> Undecaprenyl-diphospho-N-acetylmuramoyl-(N-acetylglucosamine)-L-alanyl-D-isoglutaminyl-L-lysyl-(glycyl)3-D-alanyl-D-alanine. 2 Glycyl-tRNA(Gly) + Undecaprenyl-diphospho-N-acetylmuramoyl-(N-acetylglucosamine)-L-alanyl-D-isoglutaminyl-L-lysyl-(glycyl)-D-alanyl-D-alanine <=> 2 tRNA(Gly) + Undecaprenyl-diphospho-N-acetylmuramoyl-(N-acetylglucosamine)-L-alanyl-D-isoglutaminyl-L-lysyl-(glycyl)3-D-alanyl-D-alanine (R08777, EC 2.3.2.17). Catalysed by peptidoglycan pentaglycine glycine transferase (the second and third glycine): femA_2 (SAMEA4384060_1557).
  Undecaprenyl-diphospho-N-acetylmuramoyl-(N-acetylglucosamine)-L-alanyl-D-isoglutaminyl-L-lysyl-(glycyl)3-D-alanyl-D-alanine <=> Undecaprenyl-diphospho-N-acetylmuramoyl-(N-acetylglucosamine)-L-alanyl-D-isoglutaminyl-L-lysyl-(glycyl)5-D-alanyl-D-alanine. 2 Glycyl-tRNA(Gly) + Undecaprenyl-diphospho-N-acetylmuramoyl-(N-acetylglucosamine)-L-alanyl-D-isoglutaminyl-L-lysyl-(glycyl)3-D-alanyl-D-alanine <=> 2 tRNA(Gly) + Undecaprenyl-diphospho-N-acetylmuramoyl-(N-acetylglucosamine)-L-alanyl-D-isoglutaminyl-L-lysyl-(glycyl)5-D-alanyl-D-alanine (R08778, EC 2.3.2.18). Catalysed by peptidoglycan pentaglycine glycine transferase (the fourth and fifth glycine): femB (SAMEA4384060_1556).
  XTP <=> Xanthosine 5'-phosphate. XTP + H2O <=> Xanthosine 5'-phosphate + Diphosphate (R02720, EC 3.6.1.66). Catalysed by XTP/dITP diphosphohydrolase: SAMEA4384060_1794.
  Pantetheine <=> Pantetheine 4'-phosphate. ATP + Pantetheine <=> ADP + Pantetheine 4'-phosphate (R02971, EC 2.7.1.33). Catalysed by type II pantothenate kinase: coaW.
  3-Mercaptolactate <=> Mercaptopyruvate. 3-Mercaptolactate + NAD+ <=> Mercaptopyruvate + NADH + H+ (R03104, EC 1.1.1.27). Catalysed by L-lactate dehydrogenase: ldh_1.
  UDP-N-acetylmuramoyl-L-alanine <=> UDP-N-acetylmuramate. ATP + UDP-N-acetylmuramate + L-Alanine <=> ADP + Orthophosphate + UDP-N-acetylmuramoyl-L-alanine (R03193, EC 6.3.2.8). Catalysed by UDP-N-acetylmuramate--alanine ligase: murC (SAMEA4384060_1219).
  4-Trimethylammoniobutanal <=> 4-Trimethylammoniobutanoate. 4-Trimethylammoniobutanal + NAD+ + H2O <=> 4-Trimethylammoniobutanoate + NADH + H+ (R03283, EC 1.2.1.3). Catalysed by aldehyde dehydrogenase (NAD+): aldA.
  2',3'-Cyclic AMP <=> 3'-AMP. 2',3'-Cyclic AMP + H2O <=> 3'-AMP (R03537, EC 3.1.4.16). Catalysed by 2',3'-cyclic-nucleotide 2'-phosphodiesterase / 3'-nucleotidase: yfkN_1 (SAMEA4384060_0226).
  3'-AMP <=> Adenosine. 3'-AMP + H2O <=> Adenosine + Orthophosphate (R01562, EC 3.1.3.6). Catalysed by 2',3'-cyclic-nucleotide 2'-phosphodiesterase / 3'-nucleotidase: yfkN_1.
  2',3'-Cyclic UMP <=> 3'-UMP. 2',3'-Cyclic UMP + H2O <=> 3'-UMP (R03538, EC 3.1.4.16). Catalysed by 2',3'-cyclic-nucleotide 2'-phosphodiesterase / 3'-nucleotidase: yfkN_1.
  3'-UMP <=> Uridine. 3'-UMP + H2O <=> Uridine + Orthophosphate (R01877, EC 3.1.3.6). Catalysed by 2',3'-cyclic-nucleotide 2'-phosphodiesterase / 3'-nucleotidase: yfkN_1.
  Carbamate <=> Carbamoyl phosphate. ATP + Carbamate <=> ADP + Carbamoyl phosphate (R01395, EC 2.7.2.2, 6.3.5.5). Catalysed by carbamate kinase: arcC; carbamoyl-phosphate synthase large subunit: carB; carbamoyl-phosphate synthase small subunit: pyrAA.
  L-Selenocysteine <=> L-Alanine + Hydrogen selenide. L-Selenocysteine + Reduced acceptor <=> Hydrogen selenide + L-Alanine + Acceptor (R03599, EC 4.4.1.16). Catalysed by cysteine desulfurase / selenocysteine lyase: csdB (SAMEA4384060_2054).
  Glutaminyl-tRNA <=> L-Glutamyl-tRNA(Gln). Glutaminyl-tRNA + L-Glutamate + Orthophosphate + ADP <=> L-Glutamyl-tRNA(Gln) + L-Glutamine + ATP + H2O (R03905, EC 6.3.5.7). Catalysed by aspartyl-tRNA(Asn)/glutamyl-tRNA(Gln) amidotransferase subunit A: gatA (SAMEA4384060_1050); aspartyl-tRNA(Asn)/glutamyl-tRNA(Gln) amidotransferase subunit B: gatB (SAMEA4384060_1051); aspartyl-tRNA(Asn)/glutamyl-tRNA(Gln) amidotransferase subunit C: gatC_2 (SAMEA4384060_1049).
  L-Glutamyl-tRNA(Gln) <=> L-Glutamate. ATP + L-Glutamate + tRNA(Gln) <=> AMP + Diphosphate + L-Glutamyl-tRNA(Gln) (R03651, EC 6.1.1.24). Catalysed by nondiscriminating glutamyl-tRNA synthetase: gltX.
  2',3'-Cyclic CMP <=> 3'-CMP. 2',3'-Cyclic CMP + H2O <=> 3'-CMP (R03929, EC 3.1.4.16). Catalysed by 2',3'-cyclic-nucleotide 2'-phosphodiesterase / 3'-nucleotidase: yfkN_1.
  3'-CMP <=> Cytidine. 3'-CMP + H2O <=> Cytidine + Orthophosphate (R02370, EC 3.1.3.6). Catalysed by 2',3'-cyclic-nucleotide 2'-phosphodiesterase / 3'-nucleotidase: yfkN_1.
  5-Hydroxyindoleacetaldehyde <=> 5-Hydroxyindoleacetate. 5-Hydroxyindoleacetaldehyde + NAD+ + H2O <=> 5-Hydroxyindoleacetate + H+ + NADH (R04903, EC 1.2.1.3). Catalysed by aldehyde dehydrogenase (NAD+): aldA.
  5-Hydroxykynurenamine <=> 5-Hydroxykynurenine. 5-Hydroxykynurenamine + CO2 <=> 5-Hydroxykynurenine (R04909, EC 4.1.1.28). Catalysed by aromatic-L-amino-acid/L-tryptophan decarboxylase: ddc.
  L-Selenocystathionine <=> Selenohomocysteine. L-Selenocystathionine + H2O <=> Selenohomocysteine + Ammonia + Pyruvate (R04941, EC 4.4.1.13). Catalysed by cysteine-S-conjugate beta-lyase: metC_2.
  Selenohomocysteine <=> L-Selenomethionine. Selenohomocysteine + 5-Methyltetrahydropteroyltri-L-glutamate <=> L-Selenomethionine + Tetrahydropteroyltri-L-glutamate (R09365, EC 2.1.1.13, 2.1.1.14). Catalysed by 5-methyltetrahydropteroyltriglutamate--homocysteine methyltransferase: metE_2; methionine synthase / methylenetetrahydrofolate reductase (NADH): metH.
  L-Selenomethionine <=> Selenomethionyl-tRNA(Met). ATP + L-Selenomethionine + tRNA(Met) <=> AMP + Diphosphate + Selenomethionyl-tRNA(Met) (R04773, EC 6.1.1.10). Catalysed by methionyl-tRNA synthetase: metS (SAMEA4384060_2401).
  2',3'-Cyclic GMP <=> Guanosine 3'-phosphate. 2',3'-Cyclic GMP + H2O <=> Guanosine 3'-phosphate (R05135, EC 3.1.4.16). Catalysed by 2',3'-cyclic-nucleotide 2'-phosphodiesterase / 3'-nucleotidase: yfkN_1.
  Guanosine 3'-phosphate <=> Guanosine. Guanosine 3'-phosphate + H2O <=> Guanosine + Orthophosphate (R02148, EC 3.1.3.6). Catalysed by 2',3'-cyclic-nucleotide 2'-phosphodiesterase / 3'-nucleotidase: yfkN_1.
  trans-3-Chloroacrylic acid <=> trans-3-Chloroallyl aldehyde. trans-3-Chloroallyl aldehyde + H2O <=> trans-3-Chloroacrylic acid + 2 H+ (R05237, EC 1.2.1.3). Catalysed by aldehyde dehydrogenase (NAD+): aldA.
  trans-3-Chloroallyl aldehyde <=> trans-3-Chloro-2-propene-1-ol. trans-3-Chloro-2-propene-1-ol + NAD+ <=> trans-3-Chloroallyl aldehyde + NADH + H+ (R05233, EC 1.1.1.1). Catalysed by S-(hydroxymethyl)glutathione dehydrogenase / alcohol dehydrogenase: fdhA; acetaldehyde dehydrogenase / alcohol dehydrogenase: adhE.
  cis-3-Chloroacrylic acid <=> cis-3-Chloroallyl aldehyde. cis-3-Chloroallyl aldehyde + H2O <=> cis-3-Chloroacrylic acid + 2 H+ (R05238, EC 1.2.1.3). Catalysed by aldehyde dehydrogenase (NAD+): aldA.
  cis-3-Chloroallyl aldehyde <=> cis-3-Chloro-2-propene-1-ol. cis-3-Chloro-2-propene-1-ol + NAD+ <=> cis-3-Chloroallyl aldehyde + NADH + H+ (R05234, EC 1.1.1.1). Catalysed by S-(hydroxymethyl)glutathione dehydrogenase / alcohol dehydrogenase: fdhA; acetaldehyde dehydrogenase / alcohol dehydrogenase: adhE.
  Chloroacetic acid <=> Chloroacetaldehyde. Chloroacetaldehyde + NAD+ + H2O <=> Chloroacetic acid + NADH + H+ (R05286, EC 1.2.1.3). Catalysed by aldehyde dehydrogenase (NAD+): aldA.
  Chloroacetic acid <=> Glycolate. Chloroacetic acid + H2O <=> Glycolate + Hydrochloric acid (R05287, EC 3.8.1.2). Catalysed by 2-haloacid dehalogenase: SAMEA4384060_0458.
  4-Chlorocatechol <=> 5-Chloro-2-hydroxymuconic semialdehyde. 4-Chlorocatechol + Oxygen <=> 5-Chloro-2-hydroxymuconic semialdehyde (R05406, EC 1.13.11.2). Catalysed by catechol 2,3-dioxygenase: catE.
  L-Allothreonine <=> Glycine. L-Allothreonine <=> Glycine + Acetaldehyde (R06171, EC 4.1.2.48). Catalysed by threonine aldolase: ltaE.
  (R)-Lipoate <=> Lipoyl-AMP. ATP + (R)-Lipoate <=> Diphosphate + Lipoyl-AMP (R07770, EC 6.3.1.20). Catalysed by lipoate---protein ligase: lplJ.
  Linamarin <=> Acetone cyanohydrin. Linamarin + H2O <=> Acetone cyanohydrin + beta-D-Glucose (R10040, EC 3.2.1.21). Catalysed by beta-glucosidase: bglB.
  (S)-2-Aminobutanoate <=> 2-Oxobutanoate. (S)-2-Aminobutanoate + 2-Oxoglutarate <=> 2-Oxobutanoate + L-Glutamate (R10991, EC 2.6.1.42). Catalysed by branched-chain amino acid aminotransferase: ilvE.
  (R)-Lipoate <=> Enzyme N6-(lipoyl)lysine. ATP + (R)-Lipoate + [Lipoyl-carrier protein]-L-lysine <=> Protein N6-(lipoyl)lysine + AMP + Diphosphate (R11143, EC 6.3.1.20). Catalysed by lipoate---protein ligase: lplJ.
  Acyl-[acyl-carrier protein] <=> Acyl phosphate. Acyl-[acyl-carrier protein] + Orthophosphate <=> Acyl phosphate + Acyl-carrier protein (R12240, EC 2.3.1.274). Catalysed by phosphate acyltransferase: plsX (SAMEA4384060_1711).
  (R)-Lipoate <=> Lipoylprotein. ATP + (R)-Lipoate + Glycine cleavage system H <=> Lipoylprotein + AMP + Diphosphate (R12433, EC 6.3.1.20). Catalysed by lipoate---protein ligase: lplJ.
  Dihydrolipoate <=> Dihydrolipoyl-AMP. ATP + Dihydrolipoate <=> Dihydrolipoyl-AMP + Diphosphate (R12434). Catalysed by lipoate---protein ligase: lplJ.
  Daidzin <=> Daidzein. Daidzin + H2O <=> Daidzein + beta-D-Glucose (R13051, EC 3.2.1.21). Catalysed by beta-glucosidase: bglB.
  Acyl-[acyl-carrier protein] + Malonyl-[acyl-carrier protein] <=> 3-Oxoacyl-[acyl-carrier protein] + CO2 + Acyl-carrier protein (R02768, EC 2.3.1.179). Catalysed by 3-oxoacyl-[acyl-carrier-protein] synthase II: fab.

Other genes on the map
  atpB (SAMEA4384060_0926): F-type H+-transporting ATPase subunit a [K02108]
  atpF (SAMEA4384060_0928): F-type H+-transporting ATPase subunit b [K02109]
  atpE (SAMEA4384060_0927): F-type H+-transporting ATPase subunit c [K02110]
  atpA'' (SAMEA4384060_0930): F-type H+/Na+-transporting ATPase subunit alpha [K02111; EC 7.1.2.2, 7.2.2.1]
  atpD (SAMEA4384060_0932): F-type H+/Na+-transporting ATPase subunit beta [K02112; EC 7.1.2.2, 7.2.2.1]
  atpH (SAMEA4384060_0929): F-type H+-transporting ATPase subunit delta [K02113]
  atpC (SAMEA4384060_0933): F-type H+-transporting ATPase subunit epsilon [K02114]
  atpG (SAMEA4384060_0931): F-type H+-transporting ATPase subunit gamma [K02115]
  nagB_1 (SAMEA4384060_0094): glucosamine-6-phosphate deaminase [K02564; EC 3.5.99.6]
  nagB_2 (SAMEA4384060_2296): glucosamine-6-phosphate deaminase [K02564; EC 3.5.99.6]
  mgt (SAMEA4384060_1075): monofunctional glycosyltransferase [K04478; EC 2.4.99.28]
  pbp2 (SAMEA4384060_1487): penicillin-binding protein 1A [K05366; EC 2.4.99.28, 3.4.16.4]
  pbp4_1 (SAMEA4384060_0035): serine-type D-Ala-D-Ala carboxypeptidase (penicillin-binding protein 5/6) [K07258; EC 3.4.16.4]
  pbp4_2 (SAMEA4384060_2228): serine-type D-Ala-D-Ala carboxypeptidase (penicillin-binding protein 5/6) [K07258; EC 3.4.16.4]
  SAMEA4384060_0896: D-alanyl-D-alanine carboxypeptidase [K07260; EC 3.4.17.14]
  dapL (SAMEA4384060_2516): L-glutamine---4-(methylsulfanyl)-2-oxobutanoate aminotransferase [K08969; EC 2.6.1.117]
  sgtA (SAMEA4384060_1228): monofunctional glycosyltransferase [K12551; EC 2.4.99.28]
  pbpA (SAMEA4384060_1774): penicillin-binding protein 1 [K12552; EC 3.4.-.-]
  pbpF (SAMEA4384060_1396): penicillin-binding protein 3 [K12553; EC 3.4.-.-]

The pathway described above: Metabolic pathways - Staphylococcus piscifermentans
KEGG pathway spic01100

Modules complete in this genome
  Valine/isoleucine biosynthesis, pyruvate => valine / 2-oxobutanoate => isoleucine (M00019)
  Cysteine biosynthesis, serine => cysteine (M00021)
  Tryptophan biosynthesis, chorismate => tryptophan (M00023)
  Riboflavin biosynthesis, plants and bacteria, GTP => riboflavin/FMN/FAD (M00125)
  De novo purine biosynthesis, PRPP + glutamine => IMP (M00048)
  Adenine ribonucleotide biosynthesis, IMP => ADP,ATP (M00049)
  Guanine ribonucleotide biosynthesis, IMP => GDP,GTP (M00050)
  Pyrimidine ribonucleotide biosynthesis, UMP => UDP/UTP,CDP/CTP (M00052)
  Deoxyribonucleotide biosynthesis, ADP/GDP/CDP/UDP => dATP/dGTP/dCTP/dUTP (M00053)
  beta-Oxidation, acyl-CoA synthesis (M00086)
  C1-unit interconversion, prokaryotes (M00140)
  Formaldehyde assimilation, ribulose monophosphate pathway (M00345)
  Histidine degradation, histidine => N-formiminoglutamate => glutamate (M00045)
  Citrate cycle, first carbon oxidation, oxaloacetate => 2-oxoglutarate (M00010)
  Citrate cycle, second carbon oxidation, 2-oxoglutarate => oxaloacetate (M00011)
  Glycolysis, core module involving three-carbon compounds (M00002)
  Gluconeogenesis, oxaloacetate => fructose-6P (M00003)
  PRPP biosynthesis, ribose-5P => PRPP (M00005)
  Glycolysis (Embden-Meyerhof pathway), glucose => pyruvate (M00001)
  NAD biosynthesis, aspartate => quinolinate => NAD (M00115)
  Menaquinone biosynthesis, chorismate (+ polyprenyl-PP) => menaquinol (M00116)
  Pantothenate biosynthesis, valine/L-aspartate => pantothenate (M00119)
  Pentose phosphate pathway, non-oxidative phase, fructose-6P => ribose-5P (M00007)
  Citrate cycle (TCA cycle, Krebs cycle) (M00009)
  Coenzyme A biosynthesis, pantothenate => CoA (M00120)
  Assimilatory sulfate reduction, sulfate => H2S (M00176)
  UDP-Glc biosynthesis, Glc => UDP-Glc (M00549)
  Betaine biosynthesis, choline => betaine (M00555)
  Glycine cleavage system (M00621)
  Galactose degradation, Leloir pathway, galactose => alpha-D-glucose-1P (M00632)
  Cytochrome aa3-600 menaquinol oxidase (M00416)
  UDP-Gal biosynthesis, Gal => UDP-Gal (M00554)
  Isoleucine biosynthesis, threonine => 2-oxobutanoate => isoleucine (M00570)
  F-type ATPase, prokaryotes and chloroplasts (M00157)
  Phosphate acetyltransferase-acetate kinase pathway, acetyl-CoA => acetate (M00579)
  Pentose phosphate pathway, archaea, fructose-6P => ribose-5P (M00580)
  Leucine biosynthesis, 2-oxoisovalerate => 2-oxoisocaproate (M00432)
  Fatty acid biosynthesis, initiation (M00082)
  Fatty acid biosynthesis, elongation (M00083)
  Pyruvate oxidation, pyruvate => acetyl-CoA (M00307)
  Arginine biosynthesis, ornithine => arginine (M00844)
  Staphyloferrin A biosynthesis, L-ornithine => staphyloferrin A (M00876)
  Lipoic acid biosynthesis, animals and bacteria, octanoyl-ACP => dihydrolipoyl-H => dihydrolipoyl-E2 (M00883)
  Molybdenum cofactor biosynthesis, GTP => molybdenum cofactor (M00880)
  Proline degradation, proline => glutamate (M00970)
  Proline metabolism (M00972)
  UDP-GlcNAc biosynthesis, prokaryotes, Fru-6P => UDP-GlcNAc (M00909)
  Pyridoxal phosphate biosynthesis, R5P + glyceraldehyde-3P + glutamine => pyridoxal-P (M00916)
  Thiamine salvage pathway, HMP/HET => TMP (M00899)
  UDP-MurNAc biosynthesis, Fru-6P => UDP-MurNAc (M00995)
  UDP-D-FucNAc4N biosynthesis, UDP-GlcNAc => UDP-D-FucNAc4N (M01037)
  PreQ1 biosynthesis, GTP => 7-Aminomethyl-7-deazaguanine (M00988)
  Staphyloxanthin biosynthesis, bacteria, farnesyl-PP => staphyloxanthin (M01038)

Related pathways
  Glycolysis / Gluconeogenesis; Citrate cycle (TCA cycle); Pentose phosphate pathway; Pentose and glucuronate interconversions; Fructose and mannose metabolism; Galactose metabolism; Fatty acid biosynthesis; Fatty acid degradation; Mycolic acid biosynthesis; Ubiquinone and other terpenoid-quinone biosynthesis; Oxidative phosphorylation; Arginine biosynthesis; Purine metabolism; Pyrimidine metabolism; Alanine, aspartate and glutamate metabolism; Glycine, serine and threonine metabolism; Monobactam biosynthesis; Cysteine and methionine metabolism; Valine, leucine and isoleucine degradation; Valine, leucine and isoleucine biosynthesis; Lysine biosynthesis; Lysine degradation; Arginine and proline metabolism; Histidine metabolism; Tyrosine metabolism; Phenylalanine metabolism; Chlorocyclohexane and chlorobenzene degradation; Benzoate degradation; Tryptophan metabolism; Phenylalanine, tyrosine and tryptophan biosynthesis; Novobiocin biosynthesis; beta-Alanine metabolism; Taurine and hypotaurine metabolism; Selenocompound metabolism; Cyanoamino acid metabolism; D-Amino acid metabolism; Glutathione metabolism; Starch and sucrose metabolism; Other glycan degradation; Amino sugar and nucleotide sugar metabolism; Streptomycin biosynthesis; O-Antigen nucleotide sugar biosynthesis; O-Antigen repeat unit biosynthesis; Exopolysaccharide biosynthesis; Peptidoglycan biosynthesis; Teichoic acid biosynthesis; Glycerolipid metabolism; Inositol phosphate metabolism; Glycerophospholipid metabolism; alpha-Linolenic acid metabolism; Pyruvate metabolism; Xylene degradation; Chloroalkane and chloroalkene degradation; Naphthalene degradation; Glyoxylate and dicarboxylate metabolism; Propanoate metabolism; Styrene degradation; Butanoate metabolism; C5-Branched dibasic acid metabolism; One carbon pool by folate; Methane metabolism; Carbon fixation by Calvin cycle; Other carbon fixation pathways; Thiamine metabolism; Riboflavin metabolism; Vitamin B6 metabolism; Nicotinate and nicotinamide metabolism; Pantothenate and CoA biosynthesis; Biotin metabolism; Lipoic acid metabolism; Folate biosynthesis; Porphyrin metabolism; Terpenoid backbone biosynthesis; Carotenoid biosynthesis; Pinene, camphor and geraniol degradation; Nitrogen metabolism; Sulfur metabolism; Degradation of flavonoids; Biosynthesis of various other secondary metabolites; Biosynthesis of various plant secondary metabolites
